One subsystem of MD2_refined (SystemsBioinformatics/pub-data), a genome-scale metabolic model of Lactiplantibacillus plantarum WCFS1: 400 reactions and 356 genes (part 3 of 3).

267. D-alanine-D-alanine ligase (reversible), EC 6.3.2.4
   2 D-Alanine + ATP <=> ADP + D-Alanyl-D-alanine + H+ + Phosphate  (cytosol)
   Genes: lp_2345
   KEGG R01150; MetaNetX MNXR95678

268. D-methionine transport via ABC system
   ATP [cytosol] + H2O [cytosol] + D-Methionine [extracellular space] => ADP [cytosol] + H+ [cytosol] + D-Methionine [cytosol] + Phosphate [cytosol]
   Genes: lp_3210 or (lp_2351 and lp_2352 and lp_2350)
   MetaNetX MNXR101472

269. ADPribose diphosphatase, EC 3.6.1.13
   ADPribose + H2O => AMP + 2 H+ + Alpha-D-Ribose 5-phosphate  (cytosol)
   Genes: lp_2183 or lp_1790
   MetaNetX MNXR95480

270. Phosphoribosylpyrophosphate synthetase, EC 2.7.6.1
   ATP + Alpha-D-Ribose 5-phosphate <=> AMP + H+ + 5-Phospho-alpha-D-ribose 1-diphosphate  (cytosol)
   Genes: lp_0471
   MetaNetX MNXR103215

271. ATP phosphoribosyltransferase, EC 2.4.2.17
   ATP + 5-Phospho-alpha-D-ribose 1-diphosphate => Diphosphate + 1-(5-Phosphoribosyl)-ATP  (cytosol)
   Genes: lp_2560
   KEGG R01071; MetaNetX MNXR96132

272. Guanine phosphoribosyltransferase, EC 2.4.2.22, 2.4.2.7, 2.4.2.8
   Guanine + 5-Phospho-alpha-D-ribose 1-diphosphate => GMP + Diphosphate  (cytosol)
   Genes: lp_0546
   KEGG R01229; MetaNetX MNXR100409

273. NAPRTase (rev), EC 2.4.2.11
   H+ + Nicotinate + 5-Phospho-alpha-D-ribose 1-diphosphate => Nicotinate D-ribonucleotide + Diphosphate  (cytosol)
   Genes: lp_0565
   MetaNetX MNXR101910

274. Nicotinate-nucleotide adenylyltransferase, EC 2.7.7.1, 2.7.7.18
   ATP + H+ + Nicotinate D-ribonucleotide => Deamino-NAD+ + Diphosphate  (cytosol)
   Genes: lp_1530
   KEGG R03005; MetaNetX MNXR101978

275. NAD synthase (nh3), EC 6.3.1.5, 6.3.5.1
   ATP + Deamino-NAD+ + Ammonium => AMP + H+ + NAD+ + Diphosphate  (cytosol)
   Genes: lp_0566
   KEGG R00189; MetaNetX MNXR101897

276. Uracil phosphoribosyltransferase, EC 2.4.2.9
   5-Phospho-alpha-D-ribose 1-diphosphate + Uracil => Diphosphate + UMP  (cytosol)
   Genes: lp_2374
   KEGG R00966; MetaNetX MNXR105142

277. Hypoxanthine phosphoribosyltransferase (Hypoxanthine), EC 2.4.2.8
   Hypoxanthine + 5-Phospho-alpha-D-ribose 1-diphosphate => IMP + Diphosphate  (cytosol)
   Genes: lp_0546
   KEGG R01132; MetaNetX MNXR100752

278. Orotate phosphoribosyltransferase, EC 2.4.2.10
   Orotidine 5'-phosphate + Diphosphate <=> Orotate + 5-Phospho-alpha-D-ribose 1-diphosphate  (cytosol)
   Genes: lp_2697
   KEGG R01870; MetaNetX MNXR102231

279. Dihydoorotic acid dehydrogenase  irreversible, EC 1.3.99.11
   (S)-Dihydroorotate + O2 <=> Hydrogen peroxide + Orotate  (cytosol)
   Genes: lp_2699
   MetaNetX MNXR97426

280. YUMP synthetase
   Alpha-D-Ribose 5-phosphate + Uracil <=> H2O + Pseudouridine 5 phosphate  (cytosol)
   Genes: lp_2032 or lp_1781 or lp_1888 or lp_1076 or lp_2653 or lp_2221
   MetaNetX MNXR103310

281. YUMP synthetase
   Alpha-D-Ribose 5-phosphate + Uracil => H2O + Pseudouridine 5 phosphate  (cytosol)
   Genes: lp_2032 or lp_1781 or lp_1888 or lp_1076 or lp_2653 or lp_2221
   MetaNetX MNXR103310

282. Hexokinase (D-fructose:ATP), EC 2.7.1.1, 2.7.1.4
   ATP + D-Fructose => ADP + D-Fructose 6-phosphate + H+  (cytosol)
   Genes: lp_3637
   KEGG R00867; MetaNetX MNXR100614

283. Thiamine diphosphokinase, EC 2.7.6.2
   ATP + Thiamin => AMP + H+ + Thiamine diphosphate  (cytosol)
   Genes: lp_1622
   KEGG R00619; MetaNetX MNXR104886

284. Malolactic enzyme
   H+ + L-Malate => CO2 + L-Lactate  (cytosol)
   Genes: lp_1118

285. D gluconate transport via proton symport
   D Gluconate [extracellular space] + H+ [extracellular space] <=> D Gluconate [cytosol] + H+ [cytosol]
   Genes: lp_1249
   MetaNetX MNXR100209

286. Thymidine kinase GTPThymidine
   GTP + Thymidine => DTMP + GDP + H+  (cytosol)
   Genes: lp_2379

287. DTMP kinase, EC 2.7.4.12, 2.7.4.13, 2.7.4.9
   ATP + DTMP <=> ADP + DTDP  (cytosol)
   Genes: lp_0703
   KEGG R02094; MetaNetX MNXR97804

288. Glycerophosphodiester phosphodiesterase (Glycerophosphoinositol), EC 3.1.4.44
   Sn-Glycero-3-phospho-1-inositol + H2O => Glycerol 3-phosphate + H+ + Myo-Inositol  (cytosol)
   Genes: lp_2582 or lp_1578
   KEGG R01193; MetaNetX MNXR100414

289. Guanine reversible transport via proton symport
   Guanine [extracellular space] + H+ [extracellular space] => Guanine [cytosol] + H+ [cytosol]
   Genes: lp_2712
   MetaNetX MNXR100466

290. Glycerophosphodiester phosphodiesterase (Glycerophosphoserine), EC 3.1.4.46
   Glycerophosphoserine + H2O => Glycerol 3-phosphate + H+ + L-Serine  (cytosol)
   Genes: lp_2582 or lp_1578
   MetaNetX MNXR100412

291. Seryl tRNA synthetase
   ATP + L-Serine + TRNA(Ser) => AMP + H+ + Diphosphate + L-Seryl-tRNA(Ser)  (cytosol)
   Genes: lp_1012

292. Tryptophan synthase (indole), EC 4.2.1.122, 4.2.1.20
   Indole + L-Serine => H2O + L-Tryptophan  (cytosol)
   Genes: lp_1657
   KEGG R00674; MetaNetX MNXR104946

293. L-serine deaminase, EC 4.3.1.15, 4.3.1.17, 4.3.1.19
   L-Serine => Ammonium + Pyruvate  (cytosol)
   Genes: lp_0505 and lp_0506
   KEGG R00220, R00223; MetaNetX MNXR104339

294. Glycerophosphodiester phosphodiesterase (Glycerophosphocholine), EC 3.1.4.2, 3.1.4.46
   Sn-Glycero-3-phosphocholine + H2O => Choline + Glycerol 3-phosphate + H+  (cytosol)
   Genes: lp_2582 or lp_1578
   KEGG R01030; MetaNetX MNXR100410

295. Formylmethionine deformylase, EC 3.5.1.31
   N Formyl L methionine + H2O => Formate + L-Methionine  (cytosol)
   Genes: lp_2155
   KEGG R00653; MetaNetX MNXR99603

296. Enolase, EC 4.2.1.11
   D-Glycerate 2-phosphate <=> H2O + Phosphoenolpyruvate  (cytosol)
   Genes: lp_0792
   KEGG R00658; MetaNetX MNXR97932

297. D-glucose transport via PEP:Pyr PTS
   D-Glucose [extracellular space] + Phosphoenolpyruvate [cytosol] => D-Glucose 6-phosphate [cytosol] + Pyruvate [cytosol]
   Genes: lp_1274 and lp_1273 and (lp_0576 or lp_0575 or lp_0577)
   MetaNetX MNXR100237

298. 3-phosphoshikimate 1-carboxyvinyltransferase, EC 2.5.1.19
   Phosphoenolpyruvate + Shikimate 5-phosphate <=> 5-O-(1-Carboxyvinyl)-3-phosphoshikimate + Phosphate  (cytosol)
   Genes: lp_2035
   KEGG R03460; MetaNetX MNXR103226

299. Chorismate synthase, EC 4.2.3.5
   5-O-(1-Carboxyvinyl)-3-phosphoshikimate => Chorismate + Phosphate  (cytosol)
   Genes: lp_2037
   KEGG R01714; MetaNetX MNXR96709

300. N acetylgalactosamine PTS
   N Acetyl D galactosamine [extracellular space] + Phosphoenolpyruvate [cytosol] => N Acetyl D galactosamine 6 phosphate C8H16NO9P [cytosol] + Pyruvate [cytosol]
   Genes: lp_1274 and lp_1273

301. D-mannose transport via PEP:Pyr PTS
   D-Mannose [extracellular space] + Phosphoenolpyruvate [cytosol] => D-Mannose 6-phosphate [cytosol] + Pyruvate [cytosol]
   Genes: lp_1274 and lp_1273 and (lp_0576 or lp_0575 or lp_0577)
   MetaNetX MNXR101401

302. D-sorbitol transport via PEP:Pyr PTS
   Phosphoenolpyruvate [cytosol] + D-Sorbitol [extracellular space] => Pyruvate [cytosol] + D-Sorbitol 6-phosphate [cytosol]
   Genes: lp_1274 and lp_1273
   MetaNetX MNXR104290

303. D-fructose transport via PEP:Pyr PTS
   D-Fructose [extracellular space] + Phosphoenolpyruvate [cytosol] => D-Fructose 1-phosphate [cytosol] + Pyruvate [cytosol]
   Genes: (lp_1274 and lp_1273 and (lp_0576 or lp_0575 or lp_0577)) or (lp_1274 and lp_1273 and lp_2097)
   MetaNetX MNXR99661

304. Fructose-1-phosphate kinase, EC 2.7.1.56
   ATP + D-Fructose 1-phosphate => ADP + D-Fructose 1,6-bisphosphate + H+  (cytosol)
   Genes: lp_2096
   MetaNetX MNXR99652

305. Pyruvate kinase, EC 2.7.1.40
   ADP + H+ + Phosphoenolpyruvate => ATP + Pyruvate  (cytosol)
   Genes: lp_1897
   KEGG R00200; MetaNetX MNXR103371

306. Trehalose transport via PEP:Pyr PTS, EC 2.7.1.69
   Phosphoenolpyruvate [cytosol] + Trehalose [extracellular space] => Pyruvate [cytosol] + Alpha,alpha'-Trehalose 6-phosphate [cytosol]
   Genes: lp_1274 and lp_0264 and lp_1273
   MetaNetX MNXR104931

307. Trehalose-6-phosphate hydrolase, EC 3.2.1.122, 3.2.1.93
   H2O + Alpha,alpha'-Trehalose 6-phosphate => D-Glucose 6-phosphate + D-Glucose  (cytosol)
   Genes: lp_3641
   KEGG R00837, R06113; MetaNetX MNXR104925

308. Hexokinase (D-glucose:ATP), EC 2.7.1.1, 2.7.1.2
   ATP + D-Glucose => ADP + D-Glucose 6-phosphate + H+  (cytosol)
   Genes: lp_1573
   KEGG R00299; MetaNetX MNXR100612

309. Maltose phosphorylase, EC 2.4.1.8
   Maltose + Phosphate <=> Beta D Glucose 1 phosphate + D-Glucose  (cytosol)
   Genes: lp_0181
   KEGG R01555, R06040; MetaNetX MNXR101717

310. N-Acetyl-D-glucosamine transport via PEP:Pyr PTS
   N-Acetyl-D-glucosamine [extracellular space] + Phosphoenolpyruvate [cytosol] => N-Acetyl-D-glucosamine 6-phosphate [cytosol] + Pyruvate [cytosol]
   Genes: (lp_1274 and lp_1273) or (lp_1274 and lp_1273)
   MetaNetX MNXR95253

311. Galactitol transport via PEP:Pyr PTS
   Galactitol [extracellular space] + Phosphoenolpyruvate [cytosol] => Galactitol 1-phosphate [cytosol] + Pyruvate [cytosol]
   Genes: lp_1274 and lp_1273
   MetaNetX MNXR100018

312. Mannitol transport via PEP:Pyr PTS
   D-Mannitol [extracellular space] + Phosphoenolpyruvate [cytosol] => D-Mannitol 1-phosphate [cytosol] + Pyruvate [cytosol]
   Genes: lp_0230 and lp_1274 and lp_0232 and lp_1273
   MetaNetX MNXR101677

313. Cellobiose transport via PEPPyr PTS
   Cellobiose [extracellular space] + Phosphoenolpyruvate [cytosol] => 6-Phospho-beta-D-glucosyl-(1,4)-D-glucose [cytosol] + Pyruvate [cytosol]
   Genes: (lp_1274 and lp_1273) or (lp_2780 and lp_3009 and lp_3010 and lp_1274 and lp_1273)
   MetaNetX MNXR96586

314. 6-phospho-beta-glucosidase
   6-Phospho-beta-D-glucosyl-(1,4)-D-glucose + H2O => D-Glucose 6-phosphate + D-Glucose  (cytosol)
   Genes: lp_2777 or lp_3011
   MetaNetX MNXR96242

315. Sucrose transport via PEP:Pyr PTS
   Phosphoenolpyruvate [cytosol] + Sucrose [extracellular space] => Pyruvate [cytosol] + Sucrose 6-phosphate [cytosol]
   Genes: (lp_1274 and lp_3522 and lp_1273) or (lp_1274 and lp_1273)
   MetaNetX MNXR104643

316. Inorganic diphosphatase, EC 3.6.1.1
   H2O + Diphosphate => H+ + 2 Phosphate  (cytosol)
   Genes: lp_1837
   KEGG R00004; MetaNetX MNXR100808

317. Diphosphate transport in via ABC system
   ATP [cytosol] + H2O [cytosol] + Diphosphate [extracellular space] => ADP [cytosol] + H+ [cytosol] + Phosphate [cytosol] + Diphosphate [cytosol]
   Genes: lp_0748 and lp_0733 and lp_0749 and lp_0747 and lp_0750
   MetaNetX MNXR103111

318. L lysine reversible transport via proton symport
   H+ [extracellular space] + L-Lysine [extracellular space] <=> H+ [cytosol] + L-Lysine [cytosol]
   Genes: lp_1008
   MetaNetX MNXR101266

319. Lysyl tRNA synthetase
   ATP + L-Lysine + TRNA(Lys) => AMP + H+ + L-Lysine-tRNA (Lys) + Diphosphate  (cytosol)
   Genes: lp_0550

320. 3-dehydroquinate synthase, EC 4.2.3.4
   2-Dehydro-3-deoxy-D-arabino-heptonate 7-phosphate => 3-Dehydroquinate + Phosphate  (cytosol)
   Genes: lp_1086
   KEGG R03083; MetaNetX MNXR97447

321. 3-dehydroquinate dehydratase, irreversible, EC 4.2.1.10
   3-Dehydroquinate <=> 3-Dehydroshikimate + H2O  (cytosol)
   Genes: lp_3493
   KEGG R03084; MetaNetX MNXR97449

322. Shikimate dehydrogenase, EC 1.1.1.25, 1.1.1.282
   3-Dehydroshikimate + H+ + NADPH <=> NADP+ + Shikimate  (cytosol)
   Genes: lp_1084
   KEGG R02413; MetaNetX MNXR104378

323. Shikimate kinase, EC 2.7.1.71
   ATP + Shikimate => ADP + H+ + Shikimate 5-phosphate  (cytosol)
   Genes: lp_2033
   KEGG R02412; MetaNetX MNXR104379

324. GTP diphosphokinase, EC 2.7.6.5
   ATP + GTP => AMP + Guanosine 3'-diphosphate 5'-triphosphate + H+  (cytosol)
   Genes: lp_1987 or lp_2223
   KEGG R00429; MetaNetX MNXR100457

325. ATP synthase three protons for one ATP
   ADP [cytosol] + 3 H+ [extracellular space] + Phosphate [cytosol] <=> ATP [cytosol] + H2O [cytosol] + 2 H+ [cytosol]
   Genes: lp_2364 and lp_2366 and lp_2363 and lp_2368 and lp_2365 and lp_2367

326. ATP:cytidine 5'-phosphotransferase, EC 2.7.1.213, 2.7.1.48
   ATP + Cytidine => ADP + CMP + H+  (cytosol)
   Genes: lp_1562
   KEGG R00513; MetaNetX MNXR97041

327. L valine reversible transport via proton symport
   H+ [extracellular space] + L-Valine [extracellular space] <=> H+ [cytosol] + L-Valine [cytosol]
   Genes: lp_2213
   MetaNetX MNXR105188

328. Valyl tRNA synthetase
   ATP + TRNA(Val) + L-Valine => AMP + H+ + Diphosphate + L-Valyl-tRNA(Val)  (cytosol)
   Genes: lp_2322

329. Uracil transport in via proton symport
   H+ [extracellular space] + Uracil [extracellular space] => H+ [cytosol] + Uracil [cytosol]
   Genes: lp_2371
   MetaNetX MNXR105148

330. Tyrosyl tRNA synthetase
   ATP + TRNA(Tyr) + L-Tyrosine => AMP + H+ + Diphosphate + L-Tyrosyl-tRNA(Tyr)  (cytosol)
   Genes: lp_2807

331. Pyrroline-5-carboxylate reductase, EC 1.5.1.2
   1-Pyrroline-5-carboxylate + 2 H+ + NADPH => NADP+ + L-Proline  (cytosol)
   Genes: lp_0561
   KEGG R01251; MetaNetX MNXR102302

332. Prolyl tRNA synthetase
   ATP + L-Proline + TRNA(Pro) => AMP + H+ + Diphosphate + L-Prolyl-tRNA(Pro)  (cytosol)
   Genes: lp_2048

333. NADH oxidase, EC 1.6.3.1, 1.6.3.3
   H+ + NADH + O2 => Hydrogen peroxide + NAD+  (cytosol)
   Genes: lp_3449 or lp_1925
   KEGG R07171; MetaNetX MNXR102010

334. Pantothenate kinase, EC 2.7.1.33
   ATP + (R)-Pantothenate => D-4'-Phosphopantothenate + ADP + H+  (cytosol)
   Genes: lp_0913
   KEGG R03018; MetaNetX MNXR103050

335. Diaminopimelate decarboxylase, EC 4.1.1.20
   Meso-2,6-Diaminoheptanedioate + H+ => CO2 + L-Lysine  (cytosol)
   Genes: lp_1713
   KEGG R00451; MetaNetX MNXR97141

336. Phosphate transport via ABC system, EC 3.6.3.27
   ATP [cytosol] + H2O [cytosol] + Phosphate [extracellular space] => ADP [cytosol] + H+ [cytosol] + 2 Phosphate [cytosol]
   Genes: lp_0748 and lp_0733 and lp_0749 and lp_0747 and lp_0750
   MetaNetX MNXR102870

337. L-methionine transport via ABC system
   ATP [cytosol] + H2O [cytosol] + L-Methionine [extracellular space] => ADP [cytosol] + H+ [cytosol] + L-Methionine [cytosol] + Phosphate [cytosol]
   Genes: (lp_1745 and lp_1744) or (lp_1745 and lp_1744) or (lp_1746 and lp_1744 and lp_1745) or (lp_1745 and lp_1744)
   MetaNetX MNXR101489

338. Peptidoglycan glycosyltransferase
   Undecaprenyl-diphospho-N-acetylmuramoyl-(N-acetylglucosamine)-L-alanyl-D-glutamyl-L-lysyl-D-alanyl-D-alanine => Peptidoglycan + Undecaprenyl diphosphate  (cytosol)
   Genes: (lp_1568 and lp_1413 and lp_1751) or (lp_1413 and lp_2200 and lp_1751)

339. Hypoxanthine reversible transport via proton symport
   H+ [extracellular space] + Hypoxanthine [extracellular space] => H+ [cytosol] + Hypoxanthine [cytosol]
   Genes: lp_2712
   MetaNetX MNXR100748

340. 2-dehydropantoate 2-reductase, EC 1.1.1.169
   2-Dehydropantoate + H+ + NADPH <=> NADP+ + (R)-Pantoate  (cytosol)
   Genes: lp_2788
   KEGG R02472; MetaNetX MNXR97779

341. 2-dehydropantoate 2-reductase, EC 1.1.1.169
   2-Dehydropantoate + H+ + NADPH => NADP+ + (R)-Pantoate  (cytosol)
   Genes: lp_2788
   KEGG R02472; MetaNetX MNXR97779

342. Ammonia reversible transport
   Ammonium [extracellular space] <=> Ammonium [cytosol]
   Genes: lp_0349
   MetaNetX MNXR101950

343. Prephenate dehydrogenase, EC 1.3.1.12
   NAD+ + Prephenate => 3-(4-Hydroxyphenyl)pyruvate + CO2 + NADH  (cytosol)
   Genes: lp_2034
   KEGG R01728; MetaNetX MNXR103121

344. Acetylornithine deacetylase, EC 3.5.1.14, 3.5.1.16
   N2-Acetyl-L-ornithine + H2O => Acetate + L Ornithine  (cytosol)
   Genes: lp_1923
   KEGG R00669; MetaNetX MNXR95377

345. L-glutamate transport via ABC system, EC 3.6.3.21
   ATP [cytosol] + L-Glutamate [extracellular space] + H2O [cytosol] => ADP [cytosol] + L-Glutamate [cytosol] + H+ [cytosol] + Phosphate [cytosol]
   Genes: lp_2110
   MetaNetX MNXR100299

346. Putrescine transport via ABC system, EC 3.6.3.31
   ATP [cytosol] + H2O [cytosol] + Putrescine [extracellular space] => ADP [cytosol] + H+ [cytosol] + Phosphate [cytosol] + Putrescine [cytosol]
   Genes: lp_0316 and lp_0318 and lp_0317 and lp_0315
   MetaNetX MNXR103338

347. L alanine reversible transport via proton symport
   L-Alanine [extracellular space] + H+ [extracellular space] <=> L-Alanine [cytosol] + H+ [cytosol]
   Genes: lp_3339
   MetaNetX MNXR95704

348. Alanyl tRNA synthetase
   L-Alanine + ATP + TRNA(Ala) => L-Alanyl-tRNA(Ala) + AMP + H+ + Diphosphate  (cytosol)
   Genes: lp_2277

349. Glycerophosphodiester phosphodiesterase (Glycerophosphoglycerol), EC 3.1.4.46
   Glycerophosphoglycerol + H2O => Glycerol 3-phosphate + Glycerol + H+  (cytosol)
   Genes: lp_2582 or lp_1578
   MetaNetX MNXR100413

350. Glycerophosphodiester phosphodiesterase (Glycerophosphoethanolamine), EC 3.1.4.2, 3.1.4.46
   Sn-Glycero-3-phosphoethanolamine + H2O => Ethanolamine + Glycerol 3-phosphate + H+  (cytosol)
   Genes: lp_2582 or lp_1578
   KEGG R01470; MetaNetX MNXR100411

351. 5 formyltetrahydrofolate cyclo ligase
   5 Formyltetrahydrofolate + ATP => ADP + 5,10-Methenyltetrahydrofolate + Phosphate  (cytosol)
   Genes: lp_1570

352. D galactose transport in via proton symport
   D-Galactose [extracellular space] + H+ [extracellular space] => D-Galactose [cytosol] + H+ [cytosol]
   Genes: lp_3486
   MetaNetX MNXR100026

353. Aldose 1 epimerase
   D-Galactose <=> Alpha D galactose  (cytosol)
   Genes: lp_0826

354. Galactokinase
   Alpha D galactose + ATP => ADP + Alpha-D-Galactose 1-phosphate + H+  (cytosol)
   Genes: lp_3482

355. Galactose 1 phosphate uridylyltransferase, EC 2.7.7.10, 2.7.7.64
   Alpha-D-Galactose 1-phosphate + H+ + UTP <=> Diphosphate + UDPgalactose  (cytosol)
   Genes: lp_3480
   KEGG R00502; MetaNetX MNXR100014

356. UDPglucose 4-epimerase, EC 5.1.3.2
   UDPglucose <=> UDPgalactose  (cytosol)
   Genes: lp_3481
   KEGG R00291; MetaNetX MNXR105057

357. UDPgalactopyranose mutase, EC 5.4.99.9
   UDPgalactose => UDP-D-galacto-1,4-furanose  (cytosol)
   Genes: lp_1176
   KEGG R00505; MetaNetX MNXR105058

358. Glutaminyl tRNA synthetase
   ATP + Glutamine tRNA charged with glutamate + Ammonium => AMP + L-Glutaminyl-tRNA(Gln) + H+ + Diphosphate  (cytosol)
   Genes: lp_1149 and lp_1147 and lp_1148

359. Ribokinase, EC 2.7.1.15
   ATP + D-Ribose => ADP + H+ + Alpha-D-Ribose 5-phosphate  (cytosol)
   Genes: lp_0500
   MetaNetX MNXR103431

360. Thymidine kinase (ATP:thymidine), EC 2.7.1.145, 2.7.1.21
   ATP + Thymidine => ADP + DTMP + H+  (cytosol)
   Genes: lp_2379
   KEGG R01567; MetaNetX MNXR104885

361. Uridine kinase (GTP:Uridine), EC 2.7.1.48
   GTP + Uridine => GDP + H+ + UMP  (cytosol)
   Genes: lp_1562
   KEGG R00968; MetaNetX MNXR105163

362. Uridine kinase  ATPUridine, EC 2.7.1.213, 2.7.1.48
   ATP + Uridine => ADP + H+ + UMP  (cytosol)
   Genes: lp_1562
   KEGG R00964; MetaNetX MNXR105162

363. Cystathionine g lyase, EC 4.4.1.1
   L-Cystathionine + H2O => 2-Oxobutanoate + L-Cysteine + Ammonium  (cytosol)
   Genes: lp_0255
   KEGG R01001; MetaNetX MNXR97012

364. Cysteine Desulfhydrase, EC 4.4.1.1, 4.4.1.28, 4.4.1.8
   L-Cysteine + H2O => Hydrogen sulfide + Ammonium + Pyruvate  (cytosol)
   Genes: lp_0255
   KEGG R00782; MetaNetX MNXR96994

365. Orotidine-5'-phosphate decarboxylase, EC 4.1.1.23
   H+ + Orotidine 5'-phosphate => CO2 + UMP  (cytosol)
   Genes: lp_2698
   KEGG R00965; MetaNetX MNXR102190

366. 3 hydroxyisobutyrate dehydrogenase
   3-Hydroxy-2-methylpropanoate + NAD+ => 2-Methyl-3-oxopropanoate + H+ + NADH  (cytosol)
   Genes: lp_2548
   MetaNetX MNXR100632

367. Myo-inositol 1-phosphatase, EC 3.1.3.25
   H2O + 1D-myo-Inositol 1-phosphate => Myo-Inositol + Phosphate  (cytosol)
   Genes: lp_2147
   KEGG R01185; MetaNetX MNXR101570

368. Deoxyribokinase, EC 2.7.1.15
   ATP + Deoxyribose => 2-Deoxy-D-ribose 5-phosphate + ADP + H+  (cytosol)
   Genes: lp_0500
   KEGG R02750; MetaNetX MNXR97781

369. Deoxyribose-phosphate aldolase, EC 4.1.2.4
   2-Deoxy-D-ribose 5-phosphate => Acetaldehyde + Glyceraldehyde 3-phosphate  (cytosol)
   Genes: lp_0497
   KEGG R01066; MetaNetX MNXR97787

370. Adenylate kinase, EC 2.7.4.3
   AMP + ATP <=> 2 ADP  (cytosol)
   Genes: lp_1058
   KEGG R00127; MetaNetX MNXR95450

371. Adenylate kinase (Inorganic triphosphate), EC 2.7.4.3
   AMP + Inorganic triphosphate <=> ADP + Diphosphate  (cytosol)
   Genes: lp_1058
   MetaNetX MNXR95451

372. Acetyl diaminopimelate deacetylase
   N6 Acetyl LL 2 6 diaminoheptanedioate + H2O + H+ => LL-2,6-Diaminoheptanedioate + Acetate  (cytosol)
   Genes: lp_2263

373. Manganese transport via ABC system, EC 3.6.3.35
   ATP [cytosol] + H2O [cytosol] + Manganese [extracellular space] => ADP [cytosol] + H+ [cytosol] + Manganese [cytosol] + Phosphate [cytosol]
   Genes: lp_1097 and lp_1095 and lp_1096
   MetaNetX MNXR101680

374. Uridine kinase (ITP:Uridine), EC 2.7.1.48
   ITP + Uridine => H+ + IDP + UMP  (cytosol)
   Genes: lp_1562
   KEGG R00970; MetaNetX MNXR105164

375. Glycine betaine transport via ABC system
   ATP [cytosol] + Glycine betaine [extracellular space] + H2O [cytosol] => ADP [cytosol] + Glycine betaine [cytosol] + H+ [cytosol] + Phosphate [cytosol]
   Genes: lp_1608 and lp_1609 and lp_1610 and lp_1607
   MetaNetX MNXR100314

376. Dihydoorotic acid dehydrogenase NAD
   (S)-Dihydroorotate + NAD+ => H+ + NADH + Orotate  (cytosol)
   Genes: lp_2699 Closed in the default model.

377. Histidinol dehydrogenase, EC 1.1.1.23
   H2O + L-Histidinol + 2 NAD+ => 3 H+ + L-Histidine + 2 NADH  (cytosol)
   Genes: lp_2559
   KEGG R01158; MetaNetX MNXR100587

378. Histidyl tRNA synthetase
   ATP + L-Histidine + TRNA(His) => AMP + H+ + L-Histidyl-tRNA(His) + Diphosphate  (cytosol)
   Genes: lp_1981 or lp_2561

379. Deoxycytidine kinase, EC 2.7.1.145, 2.7.1.213, 2.7.1.74
   ATP + Deoxycytidine <=> ADP + DCMP + H+  (cytosol)
   Genes: lp_1562
   KEGG R01666; MetaNetX MNXR95433

380. Choline transport via ABC system
   ATP [cytosol] + Choline [extracellular space] + H2O [cytosol] => ADP [cytosol] + Choline [cytosol] + H+ [cytosol] + Phosphate [cytosol]
   Genes: lp_1608 and lp_1609 and lp_1610 and lp_1607
   MetaNetX MNXR96691

381. D-serine transport via proton symport
   H+ [extracellular space] + D-Serine [extracellular space] <=> H+ [cytosol] + D-Serine [cytosol]
   Genes: lp_3339
   MetaNetX MNXR97798

382. Homoserine dehydrogenase (NADPH), EC 1.1.1.3
   L-Homoserine + NADP+ <=> L-Aspartate 4-semialdehyde + H+ + NADPH  (cytosol)
   Genes: lp_0571
   KEGG R01775; MetaNetX MNXR100734

383. GTP cyclohydrolase II
   GTP + 3 H2O => 2 5 Diamino 6 hydroxy 4 5 phosphoribosylamino pyrimidine + Formate + 2 H+ + Diphosphate  (cytosol)
   Genes: lp_1437
   MetaNetX MNXR100454

384. Methylthioadenosine nucleosidase, EC 3.2.2.16, 3.2.2.9
   5-Methylthioadenosine + H2O => 5-Methylthio-D-ribose + Adenine  (cytosol)
   Genes: lp_2181
   KEGG R01401; MetaNetX MNXR101744

385. 3R 3 Hydroxybutanoyl acyl carrier proteinNADP oxidoreductase
   Acetoacetyl acyl carrier protein + H+ + NADPH => 3R 3 Hydroxybutanoyl acyl carrier protein + NADP+  (cytosol)
   Genes: lp_1674

386. 3R 3 Hydroxybutanoyl acyl carrier protein hydro lyase
   3R 3 Hydroxybutanoyl acyl carrier protein => But 2 enoyl acyl carrier protein + H2O  (cytosol)
   Genes: lp_1670

387. Cystathionine b-lyase, EC 4.4.1.8
   L-Cystathionine + H2O => L-Homocysteine + Ammonium + Pyruvate  (cytosol)
   Genes: lp_0255
   KEGG R01286; MetaNetX MNXR96469

388. GTP cyclohydrolase I, EC 3.5.4.16
   GTP + H2O => 2-Amino-4-hydroxy-6-(erythro-1,2,3-trihydroxypropyl)dihydropteridine triphosphate + Formate + H+  (cytosol)
   Genes: lp_3297
   KEGG R00424; MetaNetX MNXR100453

389. NADH oxidase H2O forming
   2 H+ + 2 NADH + O2 => 2 H2O + 2 NAD+  (cytosol)
   Genes: lp_3449 or lp_1925 Closed in the default model.

390. Glycogen phosphorylase
   Glycogen + Phosphate => D-Glucose 1-phosphate  (cytosol)
   Genes: lp_0024 and lp_0025
   MetaNetX MNXR100214

391. UTP-glucose-1-phosphate uridylyltransferase (irreversible), EC 2.7.7.64, 2.7.7.9
   D-Glucose 1-phosphate + H+ + UTP <=> Diphosphate + UDPglucose  (cytosol)
   Genes: lp_0757
   KEGG R00289; MetaNetX MNXR100022

392. 1 2 diacylglycerol 3 glucosyltransferase Lactis specific
   0.01 1 2 diacylglycerol lactis specific + 2 UDPglucose => 0.01 Diglucosyl 1 2 diacylglycerol + 2 H+ + 2 UDP  (cytosol)
   Genes: lp_1276 and lp_1275

393. Glucose-1-phosphate adenylyltransferase, EC 2.7.7.27
   ATP + D-Glucose 1-phosphate + H+ => ADPglucose + Diphosphate  (cytosol)
   Genes: lp_0022 and lp_0021
   KEGG R00948; MetaNetX MNXR100243

394. Glycogen synthase (ADPGlc), EC 2.4.1.21
   ADPglucose => ADP + Glycogen + H+  (cytosol)
   Genes: lp_0023
   MetaNetX MNXR100223

395. Glucose 1 phosphate thymidylyltransferase
   DTTP + D-Glucose 1-phosphate + H+ => DTDPglucose + Diphosphate  (cytosol)
   Genes: lp_1186

396. DTDPglucose 4 6 dehydratase
   DTDPglucose => DTDP-4-dehydro-6-deoxy-D-glucose + H2O  (cytosol)
   Genes: lp_1189

397. Glutathione peridoxase, EC 1.11.1.9
   2 Reduced glutathione + Hydrogen peroxide => Oxidized glutathione + 2 H2O  (cytosol)
   Genes: lp_0220
   KEGG R00274; MetaNetX MNXR100446 Closed in the default model.

398. Glutathione oxidoreductase, EC 1.8.1.7
   Oxidized glutathione + H+ + NADPH => 2 Reduced glutathione + NADP+  (cytosol)
   Genes: lp_0369
   KEGG R00115; MetaNetX MNXR100098 Closed in the default model.

399. NADH dehydrogenase  Menaquinone 7  no proton
   H+ + Menaquinone 7 + NADH => Menaquinol 7 + NAD+  (cytosol)
   Genes: lp_1069
   MetaNetX MNXR101871 Closed in the default model.

400. Menaquinol oxidase  71 protons
   2 H+ [cytosol] + Menaquinol 7 [cytosol] + 0.5 O2 [cytosol] => H2O [cytosol] + 2 H+ [extracellular space] + Menaquinone 7 [cytosol]
   Genes: lp_1126 and lp_1129 and lp_1125 and lp_1128
   MetaNetX MNXR97037 Closed in the default model.

Subsystem: MetaDraft reactions usr-iNF517